# Mycolic acid biosynthesis - Altererythrobacter sp. N1
KEGG pathway altn00074
Organism: Altererythrobacter sp. N1 (Prokaryotes > Bacteria > Alphaproteobacteria > Altererythrobacter)
Genes are placed on KEGG's reference pathway by orthology. The organism may not use every step.
Only part of this genome's gene assignments is listed here.
Class: Metabolism > Lipid metabolism

Reactions
- Malonyl-CoA + Acyl-carrier protein => Malonyl-[acyl-carrier protein]. Malonyl-CoA + Acyl-carrier protein <=> CoA + Malonyl-[acyl-carrier protein] (R01626, EC 2.3.1.39). Catalysed by [acyl-carrier-protein] S-malonyltransferase: fabD (LBX01_12965).
- Apo-[acyl-carrier protein] => Acyl-carrier protein. CoA + Apo-[acyl-carrier protein] <=> Adenosine 3',5'-bisphosphate + Acyl-carrier protein (R01625, EC 2.7.8.7). Catalysed by holo-[acyl-carrier protein] synthase: acpS (LBX01_13910).
